One subsystem of EMBL GEMs Prevotella maculosa DSM 19339 JCM 15638, a genome-scale metabolic model of Prevotella maculosa DSM 19339 JCM 15638: 3 reactions and 2 genes.
The model file names no subsystems; reactions are grouped by the subsystem or pathway that their identifiers have in BiGG, VMH, KEGG or MetaCyc, so a group may be only a fragment of its pathway.

reaction | equation | compartment | EC | gene rule | PMID
Starch hydrolysis by alpha-1,4-amylase and alpha-1,6 pullulanase | 499 H2O + Starch n=1200 repeat units (300 repeat units amylose, 900 repeat units amylopectin, corresponds to potatoe starch) => 100 D-Glucose + 100 Maltose + 300 Maltotriose | extracellular space | - | WP_019966754.1 and WP_019967121.1 | -
Amylose hydrolysis by alpha-1,4-amylase | 199 H2O + Amylose (n=300 repeat units, alpha-1,4-glc) => 100 D-Glucose + 100 Maltose | extracellular space | - | WP_019967121.1 | -
Pullulane hydrolysis by alpha-1,6 pullulanase and ? | 399 H2O + Pullulan (n=1200 repeat units, alpha-1,4 and alph-1,6 bounds) => 400 Maltotriose | extracellular space | - | WP_019966754.1 | -

Subsystem: Starch metabolism